Glycine, serine and threonine metabolism in Lactobacillus johnsonii
Subsystem of Lactobacillus johnsonii strain UBA1154 (Tjmoutinho/Lactobacillus), a genome-scale metabolic model of Lactobacillus johnsonii. It holds 5 reactions and 7 genes.
The model file names no subsystems; reactions are grouped by the subsystem or pathway that their identifiers have in BiGG, VMH, KEGG or MetaCyc, so a group may be only a fragment of its pathway.

1. ATP:(R)-glycerate 3-phosphotransferase (rxn01102_c), EC 2.7.1.31
   ATP + Glycerate ⇌ ADP + H+ + 3-Phosphoglycerate  (cytosol)
   Genes: 33959_._343_._peg_._1032 or 33959_._343_._peg_._1163

2. 5,10-Methylenetetrahydrofolate:glycine hydroxymethyltransferase (rxn00692_c), EC 2.1.2.1
   H2O + Glycine + 5-10-Methylenetetrahydrofolate ⇌ L-Serine + Tetrahydrofolate  (cytosol)
   Genes: 33959_._343_._peg_._1274

3. L-serine ammonia-lyase (rxn00165_c), EC 4.2.1.13, 4.3.1.17, 4.3.1.19
   L-Serine → NH3 + Pyruvate  (cytosol)
   Genes: 33959_._343_._peg_._1070 and 33959_._343_._peg_._1071

4. rxn12191 (rxn12191_c), EC 1.1.1.-, 1.1.1.1
   NADP + Choline ⇌ NADPH + H+ + Betaine aldehyde  (cytosol)
   Genes: 33959_._343_._peg_._114 or 33959_._343_._peg_._1193

5. choline dehydrogenase (rxn10770_c), EC 1.1.1.1
   NAD + Choline ⇌ NADH + H+ + Betaine aldehyde  (cytosol)
   Genes: 33959_._343_._peg_._114 or 33959_._343_._peg_._1193